1623.0 (lanl/friendlyNets): Amino sugar and nucleotide sugar metabolism
Organism: Ligilactobacillus ruminis
11 reactions and 10 genes.
The model file names no subsystems; reactions are grouped by the subsystem or pathway that their identifiers have in BiGG, VMH, KEGG or MetaCyc, so a group may be only a fragment of its pathway.

1. N-Acetyl-D-glucosamine-6-phosphate amidohydrolase, EC 3.5.1.25
   N-Acetyl-D-glucosamine 6-phosphate + H2O <-> Acetate + D-Glucosamine phosphate  (cytosol)
   Genes: WP_003693236.1

2. D-glucosamine-6-phosphate aminohydrolase (ketol isomerizing), EC 3.5.99.6
   H2O + D-Glucosamine phosphate -> NH3 + D-fructose-6-phosphate  (cytosol)
   Genes: WP_003692134.1

3. D-Glucosamine 1-phosphate 1,6-phosphomutase, EC 5.4.2.10
   D-Glucosamine1-phosphate <-> D-Glucosamine phosphate  (cytosol)
   Genes: WP_003697119.1 or WP_003691759.1

4. UDP-N-acetylmuramate:NADP+ oxidoreductase, EC 1.1.1.158, 1.3.1.98
   NADP + UDP-MurNAc <-> UDP-N-acetylglucosamine enolpyruvate + NADPH + H+  (cytosol)
   Genes: WP_003692643.1

5. Acetyl-CoA:D-glucosamine-1-phosphate N-acetyltransferase, EC 2.3.1.157
   D-Glucosamine1-phosphate + Acetyl-CoA -> N-Acetyl-D-glucosamine1-phosphate + CoA + H+  (cytosol)
   Genes: WP_003693425.1 and WP_003693425.1

6. UTP:N-acetyl-alpha-D-glucosamine-1-phosphate uridylyltransferase, EC 2.7.7.23
   UTP + N-Acetyl-D-glucosamine1-phosphate -> PPi + UDP-N-acetylglucosamine  (cytosol)
   Genes: WP_003693425.1 and WP_003693425.1

7. UDP-N-acetyl-D-glucosamine 2-epimerase, EC 3.2.1.183, 5.1.3.14
   H2O + UDP-N-acetylglucosamine -> N-Acetyl-D-mannosamine + UDP  (cytosol)
   Genes: WP_003692647.1

8. ATP:N-acyl-D-mannosamine 6-phosphotransferase, EC 2.7.1.60
   ATP + N-Acetyl-D-mannosamine -> N-Acetylmannosamine 6-phosphate + ADP + H+  (cytosol)
   Genes: WP_003693073.1

9. UDP-N-acetyl-D-glucosamine 2-epimerase, EC 5.1.3.14
   UDP-N-acetylglucosamine <-> UDP-N-acetyl-D-mannosamine  (cytosol)
   Genes: WP_003692647.1

10. Phosphoenolpyruvate:UDP-N-acetyl-D-glucosamine 1-carboxyvinyl-transferase, EC 2.5.1.7
   UDP-N-acetylglucosamine + Phosphoenolpyruvate -> Phosphate + UDP-N-acetylglucosamine enolpyruvate  (cytosol)
   Genes: WP_003698744.1 or WP_003693468.1

11. UDP-N-acetyl-D-glucosamine 4-epimerase, EC 5.1.3.2, 5.1.3.7
   UDP-N-acetylglucosamine -> UDP-N-acetyl-D-galactosamine  (cytosol)

Genes: WP_003692647.1, WP_003693236.1, WP_003693073.1, WP_003692134.1, WP_003692643.1, WP_003698744.1, WP_003693468.1, WP_003693425.1, WP_003697119.1, WP_003691759.1